AGORA2 Romboutsia nov ERR1022375: Vitamin B6 metabolism
Organism: Romboutsia nov ERR1022375
7 reactions and 5 genes.

reaction | equation | compartment | EC | gene rule | PMID
4-Hydroxy-L-threonine synthase | H2O + O-Phospho-4-hydroxy-L-threonine => 4-Hydroxy-L-threonine + phosphate | cytosol | 4.2.3.1 | ERR1022375.contigs.RAST.CDS.1497 | -
Erythrose 4-phosphate dehydrogenase | D-Erythrose 4-phosphate + H2O + NAD+ <=> 4-Phospho-D-erythronate + 2 H+ + NADH | cytosol | 1.2.1.72 | ERR1022375.contigs.RAST.CDS.640 or ERR1022375.contigs.RAST.CDS.768 | -
NAD-dependent threonine 4-phosphate dehydrogenase | NAD+ + O-Phospho-4-hydroxy-L-threonine <=> 2-Amino-3-oxo-4-phosphonooxybutyrate + H+ + NADH | cytosol | 1.1.1.262 | ERR1022375.contigs.RAST.CDS.2277 | -
Pyridoxine biosynthesis glutamine amidotransferase | Glyceraldehyde 3-phosphate + L-glutamine + D-ribulose 5-phosphate(2-) => L-glutamate + 3 H2O + H+ + phosphate + Pyridoxal 5-phosphate | cytosol | 2.4.2.- | - | -
Pyridoxamine Kinase | ATP + Pyridoxamine => ADP + H+ + Pyridoxamine 5-phosphate | cytosol | 2.7.1.35 | ERR1022375.contigs.RAST.CDS.3141 | -
Pyridoxal Kinase | ATP + Pyridoxal => ADP + H+ + Pyridoxal 5-phosphate | cytosol | 2.7.1.35 | ERR1022375.contigs.RAST.CDS.3141 | -
Pyridoxine Kinase | ATP + Pyridoxine => ADP + H+ + Pyridoxine 5-phosphate | cytosol | 2.7.1.35 | ERR1022375.contigs.RAST.CDS.3141 | -

Genes: ERR1022375.contigs.RAST.CDS.1497, ERR1022375.contigs.RAST.CDS.640, ERR1022375.contigs.RAST.CDS.768, ERR1022375.contigs.RAST.CDS.2277, ERR1022375.contigs.RAST.CDS.3141